One subsystem of AGORA2 Escherichia coli KTE229, a genome-scale metabolic model of Escherichia coli KTE229, version 2.01: 3 reactions and 1 gene.

- 3-Fluorocyclohexadiene-cis,cis-1,2-diol-1-carboxylate + NAD+ => 3-Fluorocatechol + CO2 + NADH in the cytosol. 3-fluorocyclohexadiene-cis,cis-1,2-diol-1-carboxylate:NAD+oxidoreductase (decarboxylating), encoded by WP_000347625.1.
- 4-Fluorocyclohexadiene-cis,cis-1,2-diol-1-carboxylate + NAD+ <=> 4-Fluorocatechol + CO2 + NADH in the cytosol. 4-fluorocyclohexadiene-cis,cis-1,2-diol-1-carboxylate:NAD+oxidoreductase (decarboxylating), encoded by WP_000347625.1.
- 5-Fluorocyclohexadiene-cis,cis-1,2-diol-1-carboxylate + NAD+ <=> 4-Fluorocatechol + CO2 + NADH in the cytosol. 5-Fluorocyclohexadiene-cis,cis-1,2-diol-1-carboxylate:NAD+oxidoreductase (decarboxylating), encoded by WP_000347625.1.

Subsystem: Fluorobenzoate degradation